553190.4 (emmamglass/PATHGENN): genome-scale metabolic model of Gardnerella vaginalis 409-05
File 553190.4.sbml in the GitHub repository emmamglass/PATHGENN.

The model has 638 reactions, 700 metabolites and 373 genes. Metabolites by compartment: cytosol 647, extracellular 53.
The model file names no subsystems; reactions are grouped by the subsystem or pathway that their identifiers have in BiGG, VMH, KEGG or MetaCyc, so a group may be only a fragment of its pathway.

Subsystems (reactions, genes):
- Reactions with no subsystem: 64, 40
- Purine metabolism: 64, 60
- Exchange and demand reactions: 54, 0
- Transport: 47, 0
- Fatty acid biosynthesis: 34, 6
- Pyrimidine metabolism: 32, 36
- Cysteine and methionine metabolism: 20, 20
- Glycolysis / Gluconeogenesis: 15, 20
- Phenylalanine, tyrosine and tryptophan biosynthesis: 14, 14
- One carbon pool by folate: 14, 9
- Pentose phosphate pathway: 13, 17
- Glycine, serine and threonine metabolism: 12, 13
- Alanine, aspartate and glutamate metabolism: 12, 16
- Arginine and proline metabolism: 11, 9
- Folate biosynthesis: 11, 8
- Nicotinate and nicotinamide metabolism: 10, 14
- Starch and sucrose metabolism: 9, 15
- Terpenoid backbone biosynthesis: 9, 6
- Pantothenate and CoA biosynthesis: 9, 5
- Phenylalanine metabolism: 8, 11
- Porphyrin and chlorophyll metabolism: 8, 11
- Lysine biosynthesis: 8, 6
- Thiamine metabolism: 7, 5
- Amino sugar and nucleotide sugar metabolism: 7, 6
- Peptidoglycan biosynthesis: 6, 6
- Drug metabolism - other enzymes: 6, 5
- Tyrosine metabolism: 5, 4
- Glycerophospholipid metabolism: 5, 5
- Fructose and mannose metabolism: 4, 4
- Selenocompound metabolism: 4, 11
- Galactose metabolism: 4, 6
- Glycerolipid metabolism: 4, 6
- Pyruvate metabolism: 4, 4
- Propanoate metabolism: 4, 4
- Valine, leucine and isoleucine degradation: 4, 3
- Valine, leucine and isoleucine biosynthesis: 3, 3
- Methane metabolism: 3, 3
- D-Glutamine and D-glutamate metabolism: 3, 3
- Carbon fixation in photosynthetic organisms: 3, 3
- Streptomycin biosynthesis: 3, 3
- Riboflavin metabolism: 3, 3
- Citrate cycle (TCA cycle): 3, 4
- Aminobenzoate degradation: 3, 3
- Glutathione metabolism: 3, 2
- Cyanoamino acid metabolism: 2, 2
- Vitamin B6 metabolism: 2, 2
- molybdenum cofactor biosynthesis: 2, 3
- Chloroalkane and chloroalkene degradation: 2, 2
- Naphthalene degradation: 2, 1
- Fatty Acid Degradation: 2, 2
- Butanoate metabolism: 2, 2
- Ubiquinone and other terpenoid-quinone biosynthesis: 2, 3
- Aminoacyl-tRNA biosynthesis: 2, 4
- Nitrogen metabolism: 2, 4
- Biotin metabolism: 2, 2
- Sphingolipid metabolism: 2, 2
- D-Alanine metabolism: 2, 4
- Taurine and hypotaurine metabolism: 2, 2
- Glyoxylate and dicarboxylate metabolism: 2, 2
- Sulfur metabolism: 2, 1
- Inositol phosphate metabolism: 2, 1
- pyoverdine I biosynthesis: 2, 0
- archaetidylserine and archaetidylethanolamine biosynthesis: 2, 0
- Phenylpropanoid biosynthesis: 1, 2
- glycerol degradation V: 1, 1
- Ascorbate and aldarate metabolism: 1, 4
- lactose degradation II: 1, 1
- enterobacterial common antigen biosynthesis: 1, 1
- Chlorocyclohexane and chlorobenzene degradation: 1, 1
- Butirosin and neomycin biosynthesis: 1, 1
- Fatty acid elongation: 1, 1
- superpathway of seleno-compound metabolism: 1, 2
- Steroid hormone biosynthesis: 1, 1
- cyanate degradation: 1, 1
- Limonene and pinene degradation: 1, 1
- Caprolactam degradation: 1, 1
- ribose phosphorylation: 1, 1
- Pentose and glucuronate interconversions: 1, 1
- Styrene degradation: 1, 2
- Tryptophan metabolism: 1, 2
- Synthesis and degradation of ketone bodies: 1, 1
- N-Glycan biosynthesis: 1, 1
- Glycosphingolipid biosynthesis - ganglio series: 1, 1
- Biosynthesis of ansamycins: 1, 1
- Histidine metabolism: 1, 1
- oxalate degradation I: 1, 0
- assimilatory sulfate reduction II: 1, 0
- L-methionine biosynthesis IV (archaea): 1, 0
- iron reduction and absorption: 1, 0
- oxalate biosynthesis: 1, 0
- L-lysine biosynthesis I: 1, 0
- hydrogen production I: 1, 0
- nitrite-dependent anaerobic methane oxidation: 1, 0
- nitrogen fixation II (flavodoxin): 1, 0

Biomass reaction Biomass Reaction: 0.4 Protein biosynthesis + 0.15 RNA transcription + 0.05 DNA replication + 0.05 Lipid + 0.2 Cofactor Pool + 20 H2O + 20 ATP => Biomass + 20 ADP + 20 Phosphate